Propanoate metabolism in Staphylococcus aureus subsp. aureus 11819-97
Subsystem of 1123523.3 (emmamglass/PATHGENN), a genome-scale metabolic model of Staphylococcus aureus subsp. aureus 11819-97. It holds 7 reactions and 10 genes.
The model file names no subsystems; reactions are grouped by the subsystem or pathway that their identifiers have in BiGG, VMH, KEGG or MetaCyc, so a group may be only a fragment of its pathway.
Gene identifiers with a prefix, such as suz:MS7_1717, appear to be sequence matches in KEGG and can belong to other species.

reaction | equation | compartment | EC | gene rule | PMID
ATP:propanoate phosphotransferase | Propionate + ATP <-> Propionyl phosphate + ADP | cytosol | 2.7.2.1, 2.7.2.15 | suz:MS7_1717 | -
PTAALT-RXN | Phosphate + Propionyl-CoA <-> CoA + Propionyl phosphate | cytosol | 2.3.1.-, 2.3.1.222, 2.3.1.8 | orh:Ornrh_2294 or suu:M013TW_0576 | -
2-Hydroxybutyrate:NAD+ oxidoreductase | 2-Hydroxybutyrate + NAD <-> 2-Oxobutyrate + NADH + H+ | cytosol | 1.1.1.27 | suz:MS7_0227 or sam:MW2521 | -
2-Oxobutanoate formate lyase | CoA + 2-Oxobutyrate <-> Formate + Propionyl-CoA | cytosol | 2.3.1.-, 2.3.1.54 | sau:SA0218 | -
Propionyladenylate:Coa Propionyltransferase | CoA + Propionyladenylate <-> AMP + H+ + Propionyl-CoA | cytosol | 6.2.1.1, 6.2.1.17 | lok:Loa_02491 or sau:SA2402 or suz:MS7_1739 | -
Lactoyl-Coa:Propanoate Coa-Transferase | Lactoyl-CoA + Propionate <-> Propionyl-CoA + L-Lactate | cytosol | 2.8.3.-, 2.8.3.1 | suz:MS7_0221 | -
ATP:propanoate adenyltransferase | ATP + Propionate -> Propionyladenylate + PPi | cytosol | 6.2.1.1, 6.2.1.17 | lok:Loa_02491 or sau:SA2402 or suz:MS7_1739 | -

Genes: suz:MS7_1717, suz:MS7_0227, sam:MW2521, lok:Loa_02491, sau:SA2402, suz:MS7_1739, sau:SA0218, orh:Ornrh_2294, suu:M013TW_0576, suz:MS7_0221